AAA044D11Balanced (celawson87/reverseEcology): Xanthosine utilization (xap region)
Organism: an organism or community that the file does not name
7 reactions and 1 gene.

1. Deoxyguanosine:orthophosphate ribosyltransferase, EC 2.4.2.1, 2.4.2.4
   H+ + Phosphate + Deoxyguanosine <-> Guanine + deoxyribose-1-phosphate  (cytoplasm)
   Genes: kb|g.236171.CDS.1122

2. guanosine:orthophosphate ribosyltransferase, EC 2.4.2.1, 2.4.2.15
   H+ + Phosphate + Guanosine <-> Guanine + Ribose 1-phosphate  (cytoplasm)
   Genes: kb|g.236171.CDS.1122

3. Xanthosine:orthophosphate ribosyltransferase, EC 2.4.2.1
   H+ + Phosphate + Xanthosine <-> Ribose 1-phosphate + XAN  (cytoplasm)
   Genes: kb|g.236171.CDS.1122

4. Adenosine:orthophosphate ribosyltransferase, EC 2.4.2.1
   H+ + Phosphate + Adenosine <-> Ribose 1-phosphate + Adenine  (cytoplasm)
   Genes: kb|g.236171.CDS.1122

5. Deoxyadenosine:orthophosphate ribosyltransferase, EC 2.4.2.1, 2.4.2.4
   H+ + Phosphate + Deoxyadenosine <-> deoxyribose-1-phosphate + Adenine  (cytoplasm)
   Genes: kb|g.236171.CDS.1122

6. Deoxyinosine:orthophosphate ribosyltransferase, EC 2.4.2.1, 2.4.2.4
   H+ + Phosphate + Deoxyinosine <-> deoxyribose-1-phosphate + HYXN  (cytoplasm)
   Genes: kb|g.236171.CDS.1122

7. inosine:orthophosphate ribosyltransferase, EC 2.4.2.1, 2.4.2.15
   H+ + Phosphate + Inosine <-> Ribose 1-phosphate + HYXN  (cytoplasm)
   Genes: kb|g.236171.CDS.1122